# Cardiolipin Biosynthesis CL(i-13:0/a-17:0/i-19:0/a-21:0) (SMP0056148, PW057066)

Organism: Homo sapiens
Category: Disease

## Summary
Cardiolipin (CL) is an important component of the inner mitochondrial membrane where it constitutes about 20% of the total lipid composition. It is essential for the optimal function of numerous enzymes that are involved in mitochondrial energy metabolism. (Wikipedia) Cardiolipin biosynthesis occurs mainly in the mitochondria, but there also exists an alternative synthesis route for CDP-diacylglycerol that takes place in the endoplasmic reticulum. This second route may supplement this pathway. All membrane-localized enzymes are coloured dark green in the image. First, dihydroxyacetone phosphate (or glycerone phosphate) from glycolysis is used by the cytosolic enzyme glycerol-3-phosphate dehydrogenase [NAD(+)] to synthesize sn-glycerol 3-phosphate. Second, the mitochondrial outer membrane enzyme glycerol-3-phosphate acyltransferase esterifies an acyl-group to the sn-1 position of sn-glycerol 3-phosphate to form 1-acyl-sn-glycerol 3-phosphate (lysophosphatidic acid or LPA). Third, the enzyme 1-acyl-sn-glycerol-3-phosphate acyltransferase converts LPA into phosphatidic acid (PA or 1,2-diacyl-sn-glycerol 3-phosphate) by esterifying an acyl-group to the sn-2 position of the glycerol backbone. PA is then transferred to the inner mitochondrial membrane to continue cardiolipin synthesis. Fourth, magnesium-dependent phosphatidate cytidylyltransferase catalyzes the conversion of PA into CDP-diacylglycerol. Fifth, CDP-diacylglycerol--glycerol-3-phosphate 3-phosphatidyltransferase synthesizes phosphatidylglycerophosphate (PGP). Sixth, phosphatidylglycerophosphatase and protein-tyrosine phosphatase dephosphorylates PGP to form phosphatidylglycerol (PG). Last, cardiolipin synthase catalyzes the synthesis of cardiolipin by transferring a phosphatidyl group from a second CDP-diacylglycerol to PG. It requires a divalent metal cation cofactor. Newly synthesized cardiolipins undergo remodeling, a process carried out by the enzyme tafazzin. A mutated tafazzin gene disrupts this post-synthetic remodeling and causes Barth syndrome (BTHS), an X-linked human disease (PMID: 16973164). BTHS patients seem to lack acyl specificity and consequently, many potential cardiolipin species can exist (PMID: 16226238).

## Proteins
Phosphatidate cytidylyltransferase 2 (CDS2, O95674); Cardiolipin synthase (CRLS1, Q9UJA2); CDP-diacylglycerol--glycerol-3-phosphate 3-phosphatidyltransferase, mitochondrial (PGS1, Q32NB8); Glycerol-3-phosphate acyltransferase 1, mitochondrial (GPAM, Q9HCL2); Glycerol-3-phosphate dehydrogenase [NAD(+)], cytoplasmic (GPD1, P21695); Phosphatidylglycerophosphatase and protein-tyrosine phosphatase 1 (PTPMT1, Q8WUK0); 1-acyl-sn-glycerol-3-phosphate acyltransferase epsilon (AGPAT5, Q9NUQ2)

## Metabolites
Anteisoheptadecanoyl-CoA; CDP-DG(i-13:0/a-17:0); CDP-DG(i-19:0/a-21:0); CL(i-13:0/a-17:0/i-19:0/a-21:0); Coenzyme A; Cytidine monophosphate; Cytidine triphosphate; Dihydroxyacetone phosphate; Glycerol 3-phosphate; Hydrogen Ion; Isotridecanoyl-CoA; LPA(i-13:0/0:0); NAD; NADH; PA(i-13:0/a-17:0); PG(i-13:0/a-17:0); PGP(i-13:0/a-17:0); Phosphate; Pyrophosphate; Water

## Steps
1. NADH + Dihydroxyacetone phosphate + Hydrogen Ion => NAD + Glycerol 3-phosphate; catalysed by Glycerol-3-phosphate dehydrogenase [NAD(+)], cytoplasmic (GPD1)
2. Isotridecanoyl-CoA + Glycerol 3-phosphate => Coenzyme A + LPA(i-13:0/0:0); catalysed by Glycerol-3-phosphate acyltransferase 1, mitochondrial (GPAM)
3. Anteisoheptadecanoyl-CoA + LPA(i-13:0/0:0) => Coenzyme A + PA(i-13:0/a-17:0); catalysed by 1-acyl-sn-glycerol-3-phosphate acyltransferase epsilon (AGPAT5)
4. Cytidine triphosphate + PA(i-13:0/a-17:0) => CDP-DG(i-13:0/a-17:0) + Pyrophosphate; catalysed by Phosphatidate cytidylyltransferase 2 (CDS2); EC 2.7.7.41
5. CDP-DG(i-13:0/a-17:0) + Glycerol 3-phosphate => Cytidine monophosphate + PGP(i-13:0/a-17:0); catalysed by CDP-diacylglycerol--glycerol-3-phosphate 3-phosphatidyltransferase, mitochondrial (PGS1); EC 2.7.8.5
6. Water + PGP(i-13:0/a-17:0) => PG(i-13:0/a-17:0) + Phosphate; catalysed by Phosphatidylglycerophosphatase and protein-tyrosine phosphatase 1 (PTPMT1)
7. PG(i-13:0/a-17:0) + CDP-DG(i-19:0/a-21:0) => Cytidine monophosphate + CL(i-13:0/a-17:0/i-19:0/a-21:0); catalysed by Cardiolipin synthase (CRLS1)

## Linked pathways
Glycolysis via Dihydroxyacetone phosphate

## References
PMID 16678169, PMID 21173190, PMID 22409430, PMID 18238778, PMID 16460752, PMID 24549054, PMID 7772607, PMID 14702039, PMID 17974005